One subsystem of BF (cumbof/muODE), a genome-scale metabolic model of an organism or community that the file does not name: 5 reactions and 3 genes.

1. glutamine racemase, EC 5.1.1.10, 5.1.1.1
   L-Glutamine <=> D-Glutamine  (cytosol)
   Genes: CR626927_1_2040 or CR626927_1_778 or CR626927_1_868
   KEGG R00579; MetaNetX MNXR106589

2. serine racemase, EC 5.1.1.10, 5.1.1.1
   L-Serine <=> D-Serine  (cytosol)
   Genes: CR626927_1_2040 or CR626927_1_778 or CR626927_1_868
   KEGG R00589; MetaNetX MNXR104348

3. ornithine racemase, EC 5.1.1.10, 5.1.1.1
   Ornithine <=> D-Ornithine  (cytosol)
   Genes: CR626927_1_2040 or CR626927_1_778 or CR626927_1_868
   KEGG R00672; MetaNetX MNXR106636

4. 2-Amino-3-mercaptopropionic acid racemase, EC 5.1.1.10, 5.1.1.1
   L-Cysteine <=> D-Cysteine  (cytosol)
   Genes: CR626927_1_2040 or CR626927_1_778 or CR626927_1_868
   KEGG R00903; MetaNetX MNXR106740

5. amino-acid racemase, EC 5.1.1.10, 5.1.1.1
   L-Amino acid <=> D-Amino acid  (cytosol)
   Genes: CR626927_1_2040 or CR626927_1_778 or CR626927_1_868
   KEGG R01265; MetaNetX MNXR106895

Subsystem: PWY-8140